Lipopolysaccharide Biosynthesis (SMP0406266)

Organism: Parasutterella excrementihominis YIT 11859
Category: Metabolite Pathway / Metabolic
Propagated by homology from SMP0000851

Summary
E. coli lipid A is synthesized on the cytoplasmic surface of the inner membrane. Starting with either the fructose 6-phosphate produced by glycolysis and pyruvate dehydrogenase or obtained from the interaction with D-fructose interacting with a mannose PTS permease. Fructose 6-phosphate interacts with L-glutamine through a D-fructose-6-phosphate aminotransferase resulting into a L-glutamic acid and a glucosamine 6-phosphate. The latter compound is isomerized through a phosphoglucosamine mutase resulting a glucosamine 1-phosphate. This compound is acetylated, interacting with acetyl-CoA through a bifunctional protein glmU resulting in a Coenzyme A, hydrogen ion and N-acetyl-glucosamine 1-phosphate. The latter interacts with UTP and hydrogen ion through the bifunctional protein glmU resulting in a pyrophosphate and a UDP-N-acetylglucosamine. UDP-N-acetylglucosamine iinteracts with (3R)-3-hydroxymyristoyl-[acp] through an UDP-N-acetylglucosamine acyltransferase resulting in a holo-[acp] and a UDP-3-O[(3R)-3-hydroxymyristoyl]-N-acetyl-alpha-D-glucosamine. The latter continues and reacts with water through UDP-3-O-acyl-N-acetylglucosamine deacetylase resulting in an acetic acid and UDP-3-O-(3-hydroxymyristoyl)-α-D-glucosamine. The latter compound interacts with (3R)-3-hydroxymyristoyl-[acp] through UDP-3-O-(R-3-hydroxymyristoyl)-glucosamine N-acyltransferase releasing a hydrogen ion, a holo-acp and UDP-2-N,3-O-bis[(3R)-3-hydroxytetradecanoyl]-α-D-glucosamine. The latter compound is hydrolase by interacting with water and a UDP-2,3-diacylglucosamine hydrolase resulting in UMP, hydrogen ion and 2,3-bis[(3R)-3-hydroxymyristoyl]-α-D-glucosaminyl 1-phosphate. The latter interacts with a UDP-2-N,3-O-bis[(3R)-3-hydroxytetradecanoyl]-α-D-glucosamine through a lipid A disaccharide synthase resulting in a release of UDP, hydrogen ion and a lipid A disaccharide. The lipid A disaccharide is phosphorylated by an ATP mediated tetraacyldisaccharide 4'-kinase resulting in the release of hydrogen ion and lipid IVA. A D-ribulose 5-phosphate is isomerized with D-arabinose 5-phosphate isomerase 2 resulting in a D-arabinose 5-phosphate. D-arabinose 5-phosphate interacts with water and phosphoenolpyruvic acid through a 3-deoxy-D-manno-octulosonate 8-phosphate synthase resulting in the release of phosphate and 3-deoxy-D-manno-octulosonate 8-phosphate. This compound interacts with water through a 3-deoxy-D-manno-octulosonate 8-phosphate phosphatase thus releasing a phosphate and a 3-deoxy-D-manno-octulosonate. The latter compound interacts with CTP through a 3-deoxy-D-manno-octulosonate cytidylyltransferase resulting in a pyrophosphate and CMP-3-deoxy-α-D-manno-octulosonate. CMP-3-deoxy-α-D-manno-octulosonate and lipid IVA interact with each other through a KDO transferase resulting in CMP, hydrogen ion and alpha-Kdo-(2-->6)-lipid IVA. The latter compound reacts with CMP-3-deoxy-α-D-manno-octulosonate through a KDO transferase resulting in a CMP, hydrogen ion, and a a-Kdo-(2->4)-a-Kdo-(2->6)-lipid IVA. The latter compound can either react with a palmitoleoyl-acp through a palmitoleoyl acyltransferase resulting in the release of a holo-acyl carriere protein and a Kdo2-palmitoleoyl-lipid IVa which in turn reacts with a myristoyl-acp through a myristoyl-acp dependent acyltransferase resulting in a release of a holo-acp and a Kdo2-lipid A, cold adapted, or it can interact with a dodecanoyl-[acp] lauroyl acyltransferase resulting in a holo-[acp] and a (KDO)2-(lauroyl)-lipid IVA. The latter compound reacts with a myristoyl-[acp] through a myristoyl-acyl carrier protein (ACP)-dependent acyltransferase resulting in a holo-[acp], (KDO)2-lipid A. The latter compound reacts with ADP-L-glycero-beta-D-manno-heptose through ADP-heptose:LPS heptosyltransferase I resulting hydrogen ion, ADP, heptosyl-KDO2-lipid A. The latter compound interacts with ADP-L-glycero-beta-D-manno-heptose through ADP-heptose:LPS heptosyltransferase II resulting in ADP, hydrogen ion and (heptosyl)2-Kdo2-lipid A. The latter compound UDP-glucose interacts with (heptosyl)2-Kdo2-lipid A resulting in UDP, hydrogen ion and glucosyl-(heptosyl)2-Kdo2-lipid A. Glucosyl-(heptosyl)2-Kdo2-lipid A (Escherichia coli) is phosphorylated through an ATP-mediated lipopolysaccharide core heptose (I) kinase resulting in ADP, hydrogen ion and glucosyl-(heptosyl)2-Kdo2-lipid A-phosphate. The latter compound interacts with ADP-L-glycero-beta-D-manno-heptose through a lipopolysaccharide core heptosyl transferase III resulting in ADP, hydrogen ion, and glucosyl-(heptosyl)3-Kdo2-lipid A-phosphate. The latter compound is phosphorylated through an ATP-driven lipopolysaccharide core heptose (II) kinase resulting in ADP, hydrogen ion and glucosyl-(heptosyl)3-Kdo2-lipid A-bisphosphate. The latter compound interacts with UDP-alpha-D-galactose through a UDP-D-galactose:(glucosyl)lipopolysaccharide-1,6-D-galactosyltransferase resulting in a UDP, a hydrogen ion and a galactosyl-glucosyl-(heptosyl)3-Kdo2-lipid A-bisphosphate. The latter compound interacts with UDP-glucose through a (glucosyl)LPS α-1,3-glucosyltransferase resulting in a hydrogen ion, a UDP and galactosyl-(glucosyl)2-(heptosyl)3-Kdo2-lipid A-bisphosphate. This compound then interacts with UDP-glucose through a UDP-glucose:(glucosyl)LPS α-1,2-glucosyltransferase resulting in UDP, a hydrogen ion and galactosyl-(glucosyl)3-(heptosyl)3-Kdo2-lipid A-bisphosphate. This compound then interacts with ADP-L-glycero-beta-D-manno-heptose through a lipopolysaccharide core biosynthesis; heptosyl transferase IV; probably hexose transferase resulting in a Lipid A-core. A lipid A-core is then exported into the periplasmic space by a lipopolysaccharide ABC transporter. The lipid A-core is then flipped to the outer surface of the inner membrane by the ATP-binding cassette (ABC) transporter, MsbA. An additional integral membrane protein, YhjD, has recently been implicated in LPS export across the IM. The smallest LPS derivative that supports viability in E. coli is lipid IVA. However, it requires mutations in either MsbA or YhjD, to suppress the normally lethal consequence of an incomplete lipid A . Recent studies with deletion mutants implicate the periplasmic protein LptA, the cytosolic protein LptB, and the IM proteins LptC, LptF, and LptG in the subsequent transport of nascent LPS to the outer membrane (OM), where the LptD/LptE complex flips LPS to the outer surface.